SRR9220806.asm1 (Gibbons-Lab/2021_microbiome_course_data): Iron uptake and metabolism
Organism: an organism or community that the file does not name
6 reactions and 2 genes.
The model file names no subsystems; reactions are grouped by the subsystem or pathway that their identifiers have in BiGG, VMH, KEGG or MetaCyc, so a group may be only a fragment of its pathway.

1. Iron transport from ferric dicitrate via ABC system  periplasm (FE3DCIT2abcpp)
   ATP [cytosol] + Fe(III)dicitrate [periplasm] + H2O [cytosol] -> ADP [cytosol] + Fe(III)dicitrate [cytosol] + H+ [cytosol] + Phosphate [cytosol]
   Genes: k141_13_119

2. Ferric dicitrate chelation (FE3DCITCH)
   2 Citrate + Iron (Fe3+) <-> Fe(III)dicitrate  (cytosol)
   Genes: none (spontaneous)

3. Ferrypioverdine  Pputida specific  Ton dependent transport (FE3PYOVD2tonex)
   Ferrypyoverdine P putida KT2440 specific [extracellular space] + H+ [periplasm] -> Ferrypyoverdine P putida KT2440 specific [periplasm] + H+ [cytosol]

4. Ferrypyoverdine  dissociation reduction  Pputida specific (FE3PYOVDDR2)
   2 Ferrypyoverdine P putida KT2440 specific + Reduced pyrroloquinoline-quinone <-> 2 Fe2+ + 2 H+ + Pyrroloquinoline-quinone + 2 Pyoverdine P putida specific  (periplasm)

5. Pyoverdine export system (PYOVD2tex)
   ATP [cytosol] + H2O [cytosol] + Pyoverdine P putida specific [periplasm] -> ADP [cytosol] + H+ [cytosol] + Phosphate [cytosol] + Pyoverdine P putida specific [extracellular space]
   Genes: k141_18_582

6. Ferripyoverdine complex formation  P putida KT2440 specific (FE3PYOVDL2)
   Iron (Fe3+) + Pyoverdine P putida specific <-> Ferrypyoverdine P putida KT2440 specific  (extracellular space)
   Genes: none (spontaneous)